Cardiolipin Biosynthesis CL(i-12:0/i-18:0/a-21:0/i-17:0) (SMP0053084, PW053992)

Organism: Homo sapiens
Category: Disease

Description
Cardiolipin (CL) is an important component of the inner mitochondrial membrane where it constitutes about 20% of the total lipid composition. It is essential for the optimal function of numerous enzymes that are involved in mitochondrial energy metabolism. (Wikipedia) Cardiolipin biosynthesis occurs mainly in the mitochondria, but there also exists an alternative synthesis route for CDP-diacylglycerol that takes place in the endoplasmic reticulum. This second route may supplement this pathway. All membrane-localized enzymes are coloured dark green in the image. First, dihydroxyacetone phosphate (or glycerone phosphate) from glycolysis is used by the cytosolic enzyme glycerol-3-phosphate dehydrogenase [NAD(+)] to synthesize sn-glycerol 3-phosphate. Second, the mitochondrial outer membrane enzyme glycerol-3-phosphate acyltransferase esterifies an acyl-group to the sn-1 position of sn-glycerol 3-phosphate to form 1-acyl-sn-glycerol 3-phosphate (lysophosphatidic acid or LPA). Third, the enzyme 1-acyl-sn-glycerol-3-phosphate acyltransferase converts LPA into phosphatidic acid (PA or 1,2-diacyl-sn-glycerol 3-phosphate) by esterifying an acyl-group to the sn-2 position of the glycerol backbone. PA is then transferred to the inner mitochondrial membrane to continue cardiolipin synthesis. Fourth, magnesium-dependent phosphatidate cytidylyltransferase catalyzes the conversion of PA into CDP-diacylglycerol. Fifth, CDP-diacylglycerol--glycerol-3-phosphate 3-phosphatidyltransferase synthesizes phosphatidylglycerophosphate (PGP). Sixth, phosphatidylglycerophosphatase and protein-tyrosine phosphatase dephosphorylates PGP to form phosphatidylglycerol (PG). Last, cardiolipin synthase catalyzes the synthesis of cardiolipin by transferring a phosphatidyl group from a second CDP-diacylglycerol to PG. It requires a divalent metal cation cofactor. Newly synthesized cardiolipins undergo remodeling, a process carried out by the enzyme tafazzin. A mutated tafazzin gene disrupts this post-synthetic remodeling and causes Barth syndrome (BTHS), an X-linked human disease (PMID: 16973164). BTHS patients seem to lack acyl specificity and consequently, many potential cardiolipin species can exist (PMID: 16226238).

Reactions and transport
1. NADH + Dihydroxyacetone phosphate + Hydrogen Ion => NAD + Glycerol 3-phosphate; catalyst: Glycerol-3-phosphate dehydrogenase [NAD(+)], cytoplasmic (GPD1)
2. Isododecanoyl-CoA + Glycerol 3-phosphate => Coenzyme A + LPA(i-12:0/0:0); catalyst: Glycerol-3-phosphate acyltransferase 1, mitochondrial (GPAM)
3. LPA(i-12:0/0:0) + Isooctadecanoyl-CoA => Coenzyme A + PA(i-12:0/i-18:0); catalyst: 1-acyl-sn-glycerol-3-phosphate acyltransferase epsilon (AGPAT5)
4. Cytidine triphosphate + PA(i-12:0/i-18:0) => CDP-DG(i-12:0/i-18:0) + Pyrophosphate; catalyst: Phosphatidate cytidylyltransferase 2 (CDS2); EC 2.7.7.41
5. CDP-DG(i-12:0/i-18:0) + Glycerol 3-phosphate => Cytidine monophosphate + PGP(i-12:0/i-18:0); catalyst: CDP-diacylglycerol--glycerol-3-phosphate 3-phosphatidyltransferase, mitochondrial (PGS1); EC 2.7.8.5
6. Water + PGP(i-12:0/i-18:0) => PG(i-12:0/i-18:0) + Phosphate; catalyst: Phosphatidylglycerophosphatase and protein-tyrosine phosphatase 1 (PTPMT1)
7. PG(i-12:0/i-18:0) + CDP-DG(a-21:0/i-17:0) => Cytidine monophosphate + CL(i-12:0/i-18:0/a-21:0/i-17:0); catalyst: Cardiolipin synthase (CRLS1)

Linked pathways
Glycolysis via Dihydroxyacetone phosphate

Proteins
Phosphatidate cytidylyltransferase 2 (CDS2, O95674); Cardiolipin synthase (CRLS1, Q9UJA2); CDP-diacylglycerol--glycerol-3-phosphate 3-phosphatidyltransferase, mitochondrial (PGS1, Q32NB8); Glycerol-3-phosphate acyltransferase 1, mitochondrial (GPAM, Q9HCL2); Glycerol-3-phosphate dehydrogenase [NAD(+)], cytoplasmic (GPD1, P21695); Phosphatidylglycerophosphatase and protein-tyrosine phosphatase 1 (PTPMT1, Q8WUK0); 1-acyl-sn-glycerol-3-phosphate acyltransferase epsilon (AGPAT5, Q9NUQ2)

Metabolites
CDP-DG(a-21:0/i-17:0); CDP-DG(i-12:0/i-18:0); CL(i-12:0/i-18:0/a-21:0/i-17:0); Coenzyme A; Cytidine monophosphate; Cytidine triphosphate; Dihydroxyacetone phosphate; Glycerol 3-phosphate; Hydrogen Ion; Isododecanoyl-CoA; Isooctadecanoyl-CoA; LPA(i-12:0/0:0); NAD; NADH; PA(i-12:0/i-18:0); PG(i-12:0/i-18:0); PGP(i-12:0/i-18:0); Phosphate; Pyrophosphate; Water

References
PMID 16678169, PMID 21173190, PMID 22409430, PMID 18238778, PMID 16460752, PMID 24549054, PMID 7772607, PMID 14702039, PMID 17974005